Nucleotides and nucleic acids in an organism or community that the file does not name
Subsystem of SRR9206394.asm1 (Gibbons-Lab/2021_microbiome_course_data), a genome-scale metabolic model of an organism or community that the file does not name. It holds 7 reactions and 4 genes.
The model file names no subsystems; reactions are grouped by the subsystem or pathway that their identifiers have in BiGG, VMH, KEGG or MetaCyc, so a group may be only a fragment of its pathway.

1. 3  nucleotidase  3  AMP (3NUCLE1), EC 3.1.3.6
   3 AMP + H2O <=> Adenosine + Phosphate  (cytosol)
   Genes: k141_86_83
   Rhea 27898, 27899; KEGG R01562; MetaNetX MNXR94935

2. 3  nucleotidase  3  UMP (3NUCLE2), EC 3.1.3.6
   3 UMP + H2O <=> Phosphate + Uridine  (cytosol)
   Genes: k141_86_83 or k141_89_61
   Rhea 27890, 27891; KEGG R01877; MetaNetX MNXR94932

3. 3  nucleotidase  3  cMP (3NUCLE3), EC 3.1.3.6
   3 CMP + H2O <=> Cytidine + Phosphate  (cytosol)
   Genes: k141_86_83 or k141_89_61
   Rhea 27894, 27895; KEGG R02370; MetaNetX MNXR94934

4. 3  nucleotidase  guanosine 3  phosphate (3NUCLE4), EC 3.1.3.6
   Guanosine 3 phosphate + H2O <=> Guanosine + Phosphate  (cytosol)
   Genes: k141_86_83 or k141_89_61
   Rhea 27862, 27863; KEGG R02148; MetaNetX MNXR94936

5. Deoxycytidine kinase (ADADir), EC 2.7.1.145, 2.7.1.213, 2.7.1.74
   ATP + Deoxycytidine => ADP + DCMP + H+  (cytosol)
   Genes: k141_64_25
   Rhea 46040, 46041; KEGG R01666; MetaNetX MNXR95433

6. Phosphoribosylformylglycinamidine synthase (PRFGS_1), EC 6.3.5.3
   ATP + N2-Formyl-N1-(5-phospho-D-ribosyl)glycinamide + L-Glutamine + H2O => ADP + 2-(Formamido)-N1-(5-phospho-D-ribosyl)acetamidine + L-Glutamate + 2 H+ + Phosphate  (cytosol)
   Genes: k141_44_24
   Rhea 17129, 17130; MetaNetX MNXR138721

7. Uricase (URIC), EC 1.7.3.3
   2 H2O + O2 + Urate => Allantoin + CO2 + Hydrogen peroxide  (cytosol)
   Rhea 30651, 30652; MetaNetX MNXR105159

Genes: k141_86_83, k141_89_61, k141_64_25, k141_44_24